Organism: Saccharomyces cerevisiae S288C
Source: YMDB

Proteins:
Probable 1-acyl-sn-glycerol-3-phosphate acyltransferase (SLC1, YDL052C, P33333); Glycerol-3-phosphate O-acyltransferase 1 (GPT1, YBL011W, P32784); Glycerol-3-phosphate O-acyltransferase 2 (GPT2, YKR067W, P36148); Lysophospholipid acyltransferase (ALE1, YOR175C, Q08548); CDP-diacylglycerol--glycerol-3-phosphate 3-phosphatidyltransferase (PGS1, YCL004W, P25578); Phosphatidate cytidylyltransferase (CDS1, YBR029C, P38221); Cardiolipin synthase (CRD1, YDL142C, Q07560); Lipase 5 (TGL5, YOR081C, Q12043); Lipase 4 (TGL4, YKR089C, P36165); Phosphatidylglycerophosphatase GEP4, mitochondrial (GEP4, YHR100C, P38812); Taz1p (N1NWI7); Cld1p (N1P9W4); Mitochondrial distribution and morphology protein 35 (MDM35, YKL053C-A, O60200); Mitochondrial distribution and morphology protein 10 (MDM10, YAL010C, P18409); Maintenance of mitochondrial morphology protein 1 (MMM1, YLL006W, P41800); Mitochondrial distribution and morphology protein 34 (MDM34, YGL219C, P53083); Phosphatidate cytidylyltransferase, mitochondrial (TAM41, YGR046W, P53230); Protein UPS1, mitochondrial (UPS1, YLR193C, Q05776); Lysophosphatidic acid:oleoyl-CoA acyltransferase 1 (LOA1, YPR139C, Q06508); Mitochondrial distribution and morphology protein 12 (MDM12, YOL009C, Q92328)

Metabolites:
Coenzyme A; Glycerol 3-phosphate; Pyrophosphate; LPA(16:0/0:0); Cytidine triphosphate; Palmityl-CoA; Dihydroxyacetone phosphate; Cytidine monophosphate; NADPH; NADP; hexadec-2-enoyl-CoA; palmitoyl-CoA; hydron; water; phosphate; PA(16:0/16:1(9Z)); CL(14:1(11Z)/20:1(13Z)/14:1(11Z)/20:1(13Z)); 1-MLCL(0:0/16:0/16:0/16:0); 2-MLCL(16:0/16:0/16:0/0:0); CDP-DG(14:1(11Z)/20:1(13Z)); PA(14:1(11Z)/20:1(13Z)); PGP(14:1(11Z)/20:1(13Z)); PG(14:1(11Z)/20:1(13Z)); Glycerone phosphate

Reactions of these enzymes among the pathway's metabolites:
1. PA(14:1(11Z)/20:1(13Z)) + Hydrogen Ion + Cytidine triphosphate => Pyrophosphate + CDP-DG(14:1(11Z)/20:1(13Z)); enzyme: Phosphatidate cytidylyltransferase (CDS1), Phosphatidate cytidylyltransferase, mitochondrial (TAM41)
2. CDP-DG(14:1(11Z)/20:1(13Z)) + Glycerol 3-phosphate => PGP(14:1(11Z)/20:1(13Z)) + Hydrogen Ion + Cytidine monophosphate; enzyme: CDP-diacylglycerol--glycerol-3-phosphate 3-phosphatidyltransferase (PGS1)
3. PGP(14:1(11Z)/20:1(13Z)) + Water => Phosphate + PG(14:1(11Z)/20:1(13Z)); enzyme: Phosphatidylglycerophosphatase GEP4, mitochondrial (GEP4)
4. PG(14:1(11Z)/20:1(13Z)) + CDP-DG(14:1(11Z)/20:1(13Z)) => Cytidine monophosphate + Hydrogen Ion + CL(14:1(11Z)/20:1(13Z)/14:1(11Z)/20:1(13Z)); enzyme: Cardiolipin synthase (CRD1)
5. CL(14:1(11Z)/20:1(13Z)/14:1(11Z)/20:1(13Z)) => 1-MLCL(0:0/16:0/16:0/16:0); enzyme: Cld1p (N1P9W4)
6. 2-MLCL(16:0/16:0/16:0/0:0) => CL(14:1(11Z)/20:1(13Z)/14:1(11Z)/20:1(13Z)); enzyme: Taz1p (N1NWI7)

Pathway: Cardiolipin Biosynthesis CL(14:1(11Z)/20:1(13Z)/14:1(11Z)/20:1(13Z)) (PW010330)